Thiamine metabolism in Klebsiella pneumoniae subsp. pneumoniae (strain HS11286)
Subsystem of Path2Models BMID000000141062, a genome-scale metabolic model of Klebsiella pneumoniae subsp. pneumoniae (strain HS11286). It holds 14 reactions and 13 genes.
The model assigns no subsystems; reactions are grouped by the KEGG pathway of their KEGG reaction, so a group may be only a fragment of its pathway. Arrows are two-way because the pipeline did not curate directions.

reaction | equation | compartment | EC | gene rule | PMID
L-cysteine:[ThiI] sulfurtransferase | L-cysteine zwitterion + [Enzyme]-cysteine <-> L-alanine zwitterion + [Enzyme]-S-sulfanylcysteine | intracellular | 2.8.1.7 | KPHS_31220 or KPHS_39330 | -
R07461 | [Enzyme]-S-sulfanylcysteine + C15813 <-> C15814 | intracellular | - | KPHS_11150 | -
ATP:4-methyl-5-(2-hydroxyethyl)-thiazole 2-phosphotransferase | H(+) + ADP + 4-methyl-5-(2-phosphonatooxyethyl)thiazole(2-) <-> ATP + 5-(2-hydroxyethyl)-4-methylthiazole | intracellular | 2.7.1.50 | KPHS_36110 | -
Thiamin hydrolase | H2O + Thiamine <-> H(+) + 4-amino-5-hydroxymethyl-2-methylpyrimidine + 5-(2-hydroxyethyl)-4-methylthiazole | intracellular | 3.5.99.2 | KPHS_26710 or KPHS_27520 | -
R03472 | 4-amino-5-hydroxymethyl-2-methylpyrimidine <-> 5-amino-1-(5-phosphonato-D-ribosyl)imidazol-3-ium | intracellular | - | KPHS_02130 | -
ATP:4-amino-5-hydroxymethyl-2-methylpyrimidine 5-phosphotransferase | H(+) + ADP + 4-amino-2-methyl-5-phosphonatomethylpyrimidine(2-) <-> ATP + 4-amino-5-hydroxymethyl-2-methylpyrimidine | intracellular | 2.7.1.49 | KPHS_36100 | -
ATP:4-amino-2-methyl-5-phosphomethylpyrimidine phosphotransferase | 2-Methyl-4-amino-5-hydroxymethylpyrimidine diphosphate + ADP <-> ATP + 4-amino-2-methyl-5-phosphonatomethylpyrimidine(2-) | intracellular | 2.7.4.7 | KPHS_36100 | -
2-methyl-4-amino-5-hydroxymethylpyrimidine-diphosphate:4-methyl-5-(2-phosphoethyl)-thiazole 2-methyl-4-aminopyridine-5-methenyltransferase | H(+) + 2-Methyl-4-amino-5-hydroxymethylpyrimidine diphosphate + 4-methyl-5-(2-phosphonatooxyethyl)thiazole(2-) <-> diphosphate(3-) + thiamine(1+) monophosphate(2-) | intracellular | 2.5.1.3 | KPHS_02120 | -
ATP:[ThiS] adenylyltransferase | diphosphate(3-) + C15813 <-> C15810 + ATP | intracellular | 2.7.7.73 | KPHS_02110 | -
ATP:thiamin-phosphate phosphotransferase | ATP + thiamine(1+) monophosphate(2-) <-> ADP + Thiamine diphosphate | intracellular | 2.7.4.16 | KPHS_11090 | -
Thiamin diphosphate phosphohydrolase | H2O + Thiamine diphosphate <-> H(+) + thiamine(1+) monophosphate(2-) + phosphate | intracellular | 3.6.1.15 | KPHS_11090 | -
ATP:thiamine phosphotransferase | H(+) + thiamine(1+) monophosphate(2-) + ADP <-> ATP + Thiamine | intracellular | 2.7.1.89 | KPHS_19820 | -
thiamin monophosphate phosphohydrolase | H2O + thiamine(1+) monophosphate(2-) <-> phosphate + Thiamine | intracellular | 3.1.3.- | KPHS_19820 | -
1-Deoxy-D-xylulose-5-phosphate pyruvate-lyase (carboxylating) | H(+) + pyruvate + D-glyceraldehyde 3-phosphate <-> CO(2) + 1-deoxy-D-xylulose 5-phosphate(2-) | intracellular | 2.2.1.7 | KPHS_11120 | -

Genes: KPHS_11090, KPHS_19820, KPHS_26710, KPHS_27520, KPHS_11150, KPHS_31220, KPHS_39330, KPHS_02110, KPHS_02130, KPHS_36110, KPHS_36100, KPHS_02120, KPHS_11120